A KEGG organism pathway
Organism: Mycobacterium avium subsp. paratuberculosis MAP4 (Prokaryotes > Bacteria > Actinomycetota > Mycobacterium)
The steps and any description are KEGG's general ones. This genome's genes are matched to them by orthology.
Only part of this genome's gene assignments is listed here.

Reaction sequence 1:
Step 1: D-Fructose 6-phosphate => D-Glucosamine 6-phosphate. L-Glutamine + D-Fructose 6-phosphate <=> L-Glutamate + D-Glucosamine 6-phosphate (R00768, EC 2.6.1.16). Catalysed by glutamine---fructose-6-phosphate transaminase (isomerizing): MAP4_4378.
Step 2: D-Glucosamine 6-phosphate <=> alpha-D-Glucosamine 1-phosphate. alpha-D-Glucosamine 1-phosphate <=> D-Glucosamine 6-phosphate (R02060, EC 5.4.2.10). Catalysed by phosphoglucosamine mutase: MAP4_4372.
Step 3: alpha-D-Glucosamine 1-phosphate => N-Acetyl-alpha-D-glucosamine 1-phosphate. Acetyl-CoA + alpha-D-Glucosamine 1-phosphate <=> CoA + N-Acetyl-alpha-D-glucosamine 1-phosphate (R05332, EC 2.3.1.157). Catalysed by bifunctional UDP-N-acetylglucosamine pyrophosphorylase / glucosamine-1-phosphate N-acetyltransferase: MAP4_2875.
Step 4: N-Acetyl-alpha-D-glucosamine 1-phosphate => UDP-N-acetyl-alpha-D-glucosamine. UTP + N-Acetyl-alpha-D-glucosamine 1-phosphate <=> Diphosphate + UDP-N-acetyl-alpha-D-glucosamine (R00416, EC 2.7.7.23). Catalysed by bifunctional UDP-N-acetylglucosamine pyrophosphorylase / glucosamine-1-phosphate N-acetyltransferase: MAP4_2875.
Step 5: UDP-N-acetyl-alpha-D-glucosamine => UDP-N-acetyl-3-(1-carboxyvinyl)-D-glucosamine. Phosphoenolpyruvate + UDP-N-acetyl-alpha-D-glucosamine <=> UDP-N-acetyl-3-(1-carboxyvinyl)-D-glucosamine + Orthophosphate (R00660, EC 2.5.1.7). Catalysed by UDP-N-acetylglucosamine 1-carboxyvinyltransferase: MAP4_1376.
Step 6: UDP-N-acetyl-3-(1-carboxyvinyl)-D-glucosamine => UDP-N-acetylmuramate. UDP-N-acetylmuramate + NAD+ <=> UDP-N-acetyl-3-(1-carboxyvinyl)-D-glucosamine + NADH + H+ (R03191, EC 1.3.1.98). Catalysed by UDP-N-acetylmuramate dehydrogenase: MAP4_4091. Alternatively: UDP-N-acetylmuramate + NADP+ <=> UDP-N-acetyl-3-(1-carboxyvinyl)-D-glucosamine + NADPH + H+ (R03192, EC 1.3.1.98). Catalysed by UDP-N-acetylmuramate dehydrogenase: MAP4_4091.

Reaction sequence 2:
Step 1: alpha-D-Glucose => alpha-D-Glucose 6-phosphate. ATP + alpha-D-Glucose <=> ADP + alpha-D-Glucose 6-phosphate (R01786, EC 2.7.1.2). Catalysed by glucokinase: MAP4_4248. Alternatively: Polyphosphate + alpha-D-Glucose <=> Polyphosphate + alpha-D-Glucose 6-phosphate (R02189, EC 2.7.1.63). Catalysed by polyphosphate glucokinase: MAP4_0993.
Step 2: alpha-D-Glucose 6-phosphate <=> D-Glucose 1-phosphate. D-Glucose 1-phosphate <=> alpha-D-Glucose 6-phosphate (R00959, EC 5.4.2.2). Catalysed by phosphoglucomutase: MAP4_0644.
Step 3: D-Glucose 1-phosphate <=> UDP-glucose. UTP + D-Glucose 1-phosphate <=> Diphosphate + UDP-glucose (R00289, EC 2.7.7.9). Catalysed by UTP--glucose-1-phosphate uridylyltransferase: MAP4_2936.

Reaction sequence 3:
Step 1: D-Fructose 6-phosphate <=> D-Mannose 6-phosphate. D-Mannose 6-phosphate <=> D-Fructose 6-phosphate (R00772, EC 5.3.1.8). Catalysed by mannose-6-phosphate isomerase: MAP4_0415.
Step 2: D-Mannose 6-phosphate <=> D-Mannose 1-phosphate (R01818, EC 5.4.2.8). Catalysed by phosphomannomutase: MAP4_0349, MAP4_0413.
Step 3: D-Mannose 1-phosphate <=> GDP-mannose. GTP + D-Mannose 1-phosphate <=> Diphosphate + GDP-mannose (R00885, EC 2.7.7.13). Catalysed by mannose-1-phosphate guanylyltransferase: MAP4_0404.

Reaction sequence 4:
Step 1: alpha-D-Galactose => alpha-D-Galactose 1-phosphate. ATP + alpha-D-Galactose <=> ADP + alpha-D-Galactose 1-phosphate (R01092, EC 2.7.1.6). Catalysed by galactokinase: MAP4_4197.
Step 2: alpha-D-Galactose 1-phosphate <=> UDP-alpha-D-galactose. UDP-glucose + alpha-D-Galactose 1-phosphate <=> D-Glucose 1-phosphate + UDP-alpha-D-galactose (R00955, EC 2.7.7.12). Catalysed by UDPglucose--hexose-1-phosphate uridylyltransferase: MAP4_4196.

Reaction sequence 5:
Step 1: UDP-glucose => UDP-glucuronate. UDP-glucose + H2O + 2 NAD+ <=> UDP-glucuronate + 2 NADH + 2 H+ (R00286, EC 1.1.1.22). Catalysed by UDPglucose 6-dehydrogenase: MAP4_0531, MAP4_3938.
Step 2: UDP-glucuronate <=> UDP-D-galacturonate (R01385, EC 5.1.3.6). Catalysed by UDP-glucuronate 4-epimerase: MAP4_2181, MAP4_3127.

Reaction sequence 6:
Step 1: UDP-glucose <=> UDP-alpha-D-galactose (R00291, EC 5.1.3.2). Catalysed by UDP-glucose 4-epimerase: MAP4_0835, MAP4_3437, MAP4_4109.
Step 2: UDP-alpha-D-galactose <=> UDP-alpha-D-galactofuranose (R00505, EC 5.4.99.9). Catalysed by UDP-galactopyranose mutase: MAP4_3660.

Further reactions:
- Chitobiose => N-Acetyl-D-glucosamine. Chitobiose + H2O <=> 2 N-Acetyl-D-glucosamine (R00022, EC 3.2.1.52). Catalysed by beta-N-acetylhexosaminidase: MAP4_0083.
- alpha-D-Glucose 6-phosphate <=> beta-D-Fructose 6-phosphate (R02740, EC 5.3.1.9). Catalysed by glucose-6-phosphate isomerase: MAP4_2969.
- alpha-D-Glucose 6-phosphate <=> D-Fructose 6-phosphate (R13199, EC 5.3.1.9). Catalysed by glucose-6-phosphate isomerase: MAP4_2969.
- D-Glucose 1-phosphate <=> ADP-glucose. ATP + D-Glucose 1-phosphate <=> Diphosphate + ADP-glucose (R00948, EC 2.7.7.27). Catalysed by glucose-1-phosphate adenylyltransferase: MAP4_1256.
- D-Glucose 1-phosphate => dTDP-glucose. dTTP + D-Glucose 1-phosphate <=> Diphosphate + dTDP-glucose (R02328, EC 2.7.7.24). Catalysed by glucose-1-phosphate thymidylyltransferase: MAP4_3941.
- UDP-L-arabinose <=> UDP-L-arabinofuranose (R09009, EC 5.4.99.9). Catalysed by UDP-galactopyranose mutase: MAP4_3660.
- D-Fructose => D-Fructose 6-phosphate. ATP + D-Fructose <=> ADP + D-Fructose 6-phosphate (R00760, EC 2.7.1.4). Catalysed by fructokinase: MAP4_2984.

This pathway is Amino sugar and nucleotide sugar metabolism - Mycobacterium avium subsp. paratuberculosis MAP4.
KEGG pathway mao00520
Class: Metabolism > Glycan biosynthesis and metabolism

Modules complete in this genome:
- UDP-Glc biosynthesis, Glc => UDP-Glc (M00549)
- UDP-Gal biosynthesis, Gal => UDP-Gal (M00554)
- UDP-GlcNAc biosynthesis, prokaryotes, Fru-6P => UDP-GlcNAc (M00909)
- UDP-MurNAc biosynthesis, Fru-6P => UDP-MurNAc (M00995)
- UDP-GlcA/GalA biosynthesis, UDP-Glc => UDP-GlcA => UDP-GalA (M00999)
- UDP-Galf biosynthesis, UDP-Glc => UDP-Galf (M01004)
- GDP-Man biosynthesis, Fru-6P => GDP-Man (M01000)
